Path2Models BMID000000140981: D-Glutamine and D-glutamate metabolism
Organism: Nautilia profundicola (strain ATCC BAA-1463 / DSM 18972 / AmH)
6 reactions and 17 genes.
The model assigns no subsystems; reactions are grouped by the KEGG pathway of their KEGG reaction, so a group may be only a fragment of its pathway. Arrows are two-way because the pipeline did not curate directions.

- H(+) + ADP + phosphate + UDP-N-acetylmuramoyl-L-alanyl-D-glutamate(4-) ⇌ UDP-N-acetylmuramoyl-L-alaninate(3-) + ATP + D-glutamate in the intracellular. UDP-N-acetylmuramoyl-L-alanine:D-glutamate ligase(ADP-forming) (EC 6.3.2.9), encoded by NAMH_0289 or MetaCyc_GH7N_287_MONOMER.
- L-glutamate ⇌ D-glutamate in the intracellular. glutamate racemase (EC 5.1.1.3), encoded by NAMH_0522 or MetaCyc_GH7N_520_MONOMER.
- H(+) + UDP-N-acetylmuramoyl-L-alaninate(3-) + ADP + phosphate ⇌ ATP + L-alanine zwitterion + UDP-N-acetyl-alpha-D-muramate in the intracellular. UDP-N-acetylmuramate:L-alanine ligase (ADP-forming) (EC 6.3.2.8), encoded by NAMH_0861 or MetaCyc_GH7N_857_MONOMER.
- H2O + L-glutamine zwitterion ⇌ NH4(+) + L-glutamate in the intracellular. L-Glutamine amidohydrolase (EC 1.4.1.13, 1.4.7.1, 3.5.1.2, 3.5.1.38, 4.3.3.6, 6.3.5.4, 6.3.5.5), encoded by NAMH_0501 or MetaCyc_GH7N_151_MONOMER or MetaCyc_GH7N_156_MONOMER or MetaCyc_GH7N_674_MONOMER or MetaCyc_GH7N_1050_MONOMER or MetaCyc_GH7N_1563_MONOMER.
- H2O + NAD(+) + L-glutamate ⇌ H(+) + NADH(2-) + NH4(+) + 2-oxoglutarate in the intracellular. L-glutamate:NAD+ oxidoreductase (deaminating) (EC 1.4.1.2, 1.4.1.3, 1.4.1.4), encoded by NAMH_0845 or NAMH_0822 or NAMH_1054 or NAMH_1569 or MetaCyc_GH7N_842_MONOMER.
- H2O + NADP(+) + L-glutamate ⇌ H(+) + NH4(+) + 2-oxoglutarate + NADPH in the intracellular. L-Glutamate:NADP+ oxidoreductase (deaminating) (EC 1.4.1.13, 1.4.1.2, 1.4.1.3, 1.4.1.4), encoded by NAMH_0822 or NAMH_0845 or NAMH_1054 or NAMH_1569 or MetaCyc_GH7N_1050_MONOMER or MetaCyc_GH7N_1563_MONOMER.

Genes: NAMH_0845, NAMH_0822, NAMH_1054, NAMH_1569, MetaCyc_GH7N_842_MONOMER, NAMH_0861, MetaCyc_GH7N_857_MONOMER, NAMH_0289, MetaCyc_GH7N_287_MONOMER, NAMH_0522, MetaCyc_GH7N_520_MONOMER, NAMH_0501, MetaCyc_GH7N_151_MONOMER, MetaCyc_GH7N_156_MONOMER, MetaCyc_GH7N_674_MONOMER, MetaCyc_GH7N_1050_MONOMER, MetaCyc_GH7N_1563_MONOMER